One subsystem of KBase model GCF_000772105.1, a genome-scale metabolic model of Vibrio tubiashii ATCC 19109: 15 reactions and 19 genes.
The model file names no subsystems; reactions are grouped by the subsystem or pathway that their identifiers have in BiGG, VMH, KEGG or MetaCyc, so a group may be only a fragment of its pathway.

1. (R)-Glycerate:NAD+ oxidoreductase, EC 1.1.1.60
   NAD + Glycerate <-> NADH + H+ + Tartronate semialdehyde  (cytosol)
   Genes: IX91_RS22940 and IX91_RS18205 and IX91_RS10130

2. hydroxypyruvate aldose-ketose-isomerase, EC 5.3.1.22
   Hydroxypyruvate <-> Tartronate semialdehyde  (cytosol)
   Genes: hyi

3. (R)-Glycerate:NADP+ oxidoreductase, EC 1.1.1.60
   NADP + Glycerate <-> NADPH + H+ + Tartronate semialdehyde  (cytosol)
   Genes: IX91_RS22940 and IX91_RS18205 and IX91_RS10130

4. isocitrate glyoxylate-lyase (succinate-forming), EC 4.1.3.1
   Isocitrate <-> Succinate + Glyoxalate  (cytosol)
   Genes: aceA

5. Glycolate:NADP+ oxidoreductase, EC 1.1.1.26, 1.1.1.79
   NADP + Glycolate <-> NADPH + Glyoxalate + H+  (cytosol)
   Genes: IX91_RS12995

6. Glycolate:NAD+ oxidoreductase, EC 1.1.1.26, 1.1.1.29, 1.1.99.14
   NAD + Glycolate <-> NADH + Glyoxalate + H+  (cytosol)
   Genes: IX91_RS12995

7. aldehyde dehydrogenase (glyoxylate, NAD)
   H2O + NAD + Glyoxalate <-> NADH + 2 H+ + Oxalate  (cytosol)
   Genes: exaC and IX91_RS21675 and IX91_RS23405

8. glyoxylate carboxy-lyase (dimerizing; tartronate-semialdehyde-forming), EC 4.1.1.47
   2 Glyoxalate + H+ -> CO2 + Tartronate semialdehyde  (cytosol)
   Genes: gcl

9. 4-hydroxy-2-oxoglutarate glyoxylate-lyase (pyruvate-forming), EC 4.1.3.16, 4.1.3.42
   4-Hydroxy-2-oxoglutarate <-> Pyruvate + Glyoxalate  (cytosol)
   Genes: IX91_RS15600 and IX91_RS09885 and IX91_RS16500

10. (R)-3-Hydroxybutanoyl-CoA:NADP+ oxidoreductase, EC 1.1.1.36
   NADP + (R)-3-Hydroxybutanoyl-CoA <-> NADPH + H+ + Acetoacetyl-CoA  (cytosol)
   Genes: IX91_RS19800

11. hydrogen-peroxide:hydrogen-peroxide oxidoreductase, EC 1.11.1.21, 1.11.1.6
   2 H2O2 -> 2 H2O + O2  (cytosol)
   Genes: katG and IX91_RS24110

12. 10-Formyltetrahydrofolate amidohydrolase, EC 3.5.1.10
   H2O + 10-Formyltetrahydrofolate -> Formate + H+ + Tetrahydrofolate  (cytosol)
   Genes: purU

13. Formate:NAD+ oxidoreductase, EC 1.17.1.9, 1.2.1.2
   NAD + Formate -> NADH + CO2  (cytosol)
   Genes: IX91_RS07535

14. 2-Phosphoglycolate phosphohydrolase, EC 3.1.3.18
   H2O + 2-Phosphoglycolate -> Phosphate + Glycolate  (cytosol)
   Genes: IX91_RS13850

15. glycolaldehyde:NAD+ oxidoreductase, EC 1.2.1.21
   H2O + NAD + Glycolaldehyde -> NADH + 2 H+ + Glycolate  (cytosol)

Genes: IX91_RS22940, IX91_RS18205, IX91_RS10130, aceA, IX91_RS12995, hyi, IX91_RS19800, exaC, IX91_RS21675, IX91_RS23405, katG, IX91_RS24110, gcl, IX91_RS15600, IX91_RS09885, IX91_RS16500, purU, IX91_RS07535, IX91_RS13850

Subsystem: Glyoxylate and dicarboxylate metabolism